Cardiolipin Biosynthesis CL(18:4(6Z,9Z,12Z,15Z)/20:2(11Z,14Z)/14:0/16:1(9Z)) (SMP0246417)

Organism: Homo sapiens
Category: Metabolic

Reactions among these elements:
1. Dihydroxyacetone phosphate + NADH => Glycerol 3-phosphate + NAD; catalyst: Glycerol-3-phosphate dehydrogenase [NAD(+)], cytoplasmic (GPD1)
2. Stearidonoyl-CoA + Glycerol 3-phosphate => Coenzyme A + LysoPA(18:4(6Z,9Z,12Z,15Z)/0:0); catalyst: Glycerol-3-phosphate acyltransferase (GPAM)
3. LysoPA(18:4(6Z,9Z,12Z,15Z)/0:0) + Eicosadienoyl-CoA => Coenzyme A + PA(18:4(6Z,9Z,12Z,15Z)/20:2(11Z,14Z)); catalyst: 1-Acyl-sn-glycerol-3-phosphate acyltransferase epsilon

Proteins:
Glycerol-3-phosphate dehydrogenase [NAD(+)], cytoplasmic (GPD1, P21695); 1-Acyl-sn-glycerol-3-phosphate acyltransferase epsilon (AGPAT5, Q9NUQ2); Phosphatidate cytidylyltransferase 2 (CDS2, O95674); CDP-diacylglycerol--glycerol-3-phosphate 3-phosphatidyltransferase, mitochondrial (PGS1, Q32NB8); Phosphatidylglycerophosphatase and protein-tyrosine phosphatase 1 (PTPMT1, Q8WUK0); Cardiolipin synthase (CRLS1, Q9UJA2); Glycerol-3-phosphate acyltransferase

Genes in the diagram:
GPAM

Metabolites:
CDP-DG(14:0/16:1(9Z)); Coenzyme A; Cytidine monophosphate; Cytidine triphosphate; Dihydroxyacetone phosphate; Eicosadienoyl-CoA; Glycerol 3-phosphate; Hydrogen Ion; LysoPA(18:4(6Z,9Z,12Z,15Z)/0:0); NAD; NADH; PA(18:4(6Z,9Z,12Z,15Z)/20:2(11Z,14Z)); PG(16:0/16:0); Phosphate; Pyrophosphate; Stearidonoyl-CoA; Water

Description:
Cardiolipin (CL) is an important component of the inner mitochondrial membrane where it constitutes about 20% of the total lipid composition. It is essential for the optimal function of numerous enzymes that are involved in mitochondrial energy metabolism (Wikipedia). Cardiolipin biosynthesis occurs mainly in the mitochondria, but there also exists an alternative synthesis route for CDP-diacylglycerol that takes place in the endoplasmic reticulum. This second route may supplement this pathway. All membrane-localized enzymes are coloured dark green in the image. First, dihydroxyacetone phosphate (or glycerone phosphate) from glycolysis is used by the cytosolic enzyme glycerol-3-phosphate dehydrogenase [NAD(+)] to synthesize sn-glycerol 3-phosphate. Second, the mitochondrial outer membrane enzyme glycerol-3-phosphate acyltransferase esterifies an acyl-group to the sn-1 position of sn-glycerol 3-phosphate to form 1-acyl-sn-glycerol 3-phosphate (lysophosphatidic acid or LPA). Third, the enzyme 1-acyl-sn-glycerol-3-phosphate acyltransferase converts LPA into phosphatidic acid (PA or 1,2-diacyl-sn-glycerol 3-phosphate) by esterifying an acyl-group to the sn-2 position of the glycerol backbone. PA is then transferred to the inner mitochondrial membrane to continue cardiolipin synthesis. Fourth, magnesium-dependent phosphatidate cytidylyltransferase catalyzes the conversion of PA into CDP-diacylglycerol. Fifth, CDP-diacylglycerol--glycerol-3-phosphate 3-phosphatidyltransferase synthesizes phosphatidylglycerophosphate (PGP). Sixth, phosphatidylglycerophosphatase and protein-tyrosine phosphatase dephosphorylates PGP to form phosphatidylglycerol (PG). Last, cardiolipin synthase catalyzes the synthesis of cardiolipin by transferring a phosphatidyl group from a second CDP-diacylglycerol to PG. It requires a divalent metal cation cofactor.

References:
PMID 16678169, PMID 21173190, PMID 22409430, PMID 18238778, PMID 16460752, PMID 24549054, PMID 7772607, PMID 14702039, PMID 17974005